One subsystem of Lactobacillus agilis strain UMNLA4 (Tjmoutinho/Lactobacillus), a genome-scale metabolic model of Ligilactobacillus agilis: 9 reactions and 9 genes.
The model file names no subsystems; reactions are grouped by the subsystem or pathway that their identifiers have in BiGG, VMH, KEGG or MetaCyc, so a group may be only a fragment of its pathway.

1. L-Tyrosine:2-oxoglutarate aminotransferase, EC 2.6.1.1, 2.6.1.5, 2.6.1.57
   2-Oxoglutarate + L-Tyrosine <-> L-Glutamate + p-hydroxyphenylpyruvate  (cytosol)
   Genes: (1601_._18_._peg_._1547 or 1601_._18_._peg_._1617 or 1601_._18_._peg_._2202 or 1601_._18_._peg_._370 or 1601_._18_._peg_._376) or 1601_._18_._peg_._1519 or 1601_._18_._peg_._1521

2. O-Succinylbenzoate:CoA ligase (AMP-forming), EC 6.2.1.26
   ATP + CoA + Succinylbenzoate -> PPi + AMP + H+ + Succinylbenzoyl-CoA  (cytosol)
   Genes: 1601_._18_._peg_._1782

3. 4-(2-carboxyphenyl)-4-oxobutanoyl-CoA dehydratase (cyclizing), EC 4.1.3.36
   H+ + Succinylbenzoyl-CoA -> H2O + 1,4-Dihydroxy-2-naphthoyl-CoA  (cytosol)
   Genes: 1601_._18_._peg_._1781

4. all-trans-octaprenyl-diphosphate:4-hydroxybenzoate 3-octaprenyltransferase, EC 2.5.1.-, 2.5.1.39
   4-Hydroxybenzoate + Farnesylfarnesylgeraniol -> PPi + H+ + 3-Octaprenyl-4-hydroxybenzoate  (cytosol)

5. 3-octaprenyl-4-hydroxybenzoate carboxy-lyase, EC 4.1.1.-
   H+ + 3-Octaprenyl-4-hydroxybenzoate -> CO2 + 2-Octaprenylphenol  (cytosol)

6. S-adenosyl-L-methionine:3-(all-trans-octaprenyl)benzene-1,2-diol 2-O-methyltransferase, EC 2.1.1.222
   S-Adenosyl-L-methionine + 2-Octaprenyl-6-hydroxyphenol -> S-Adenosyl-homocysteine + H+ + 2-Octaprenyl-6-methoxyphenol  (cytosol)

7. rxn03397_c, EC 2.1.1.201
   S-Adenosyl-L-methionine + 2-Octaprenyl-6-methoxy-1,4-benzoquinone -> S-Adenosyl-homocysteine + H+ + 2-Octaprenyl-3-methyl-6-methoxy-1,4-benzoquinone  (cytosol)

8. 2-Octaprenyl-3-methyl-6-methoxy-1,4-benzoquinone ,NADPH2:oxygen oxidoreductase, EC 1.14.13.-
   NADPH + O2 + H+ + 2-Octaprenyl-3-methyl-6-methoxy-1,4-benzoquinone -> H2O + NADP + 2-Octaprenyl-3-methyl-5-hydroxy-6-methoxy-1,4-benzoquinone  (cytosol)

9. 3-demethylubiquinone-9 3-o-methyltransferase, EC 2.1.1.64
   S-Adenosyl-L-methionine + 2-Octaprenyl-3-methyl-5-hydroxy-6-methoxy-1,4-benzoquinone -> S-Adenosyl-homocysteine + H+ + Ubiquinone-8  (cytosol)

Subsystem: Ubiquinone and other terpenoid-quinone biosynthesis